One subsystem of blankName (QuantitativeBiology/ai-hackathon-humangem), a genome-scale metabolic model of Homo sapiens: 71 reactions and 49 genes.

1. Arachidonate:oxygen oxidoreductase, EC 1.14.99.1
   arachidonate + 2 O2 => prostaglandin G2  (endoplasmic reticulum)
   Genes: PTGS2 or PTGS1
   Evidence: PMID 4521806, 4776443
   Rhea 42597, 42596; KEGG R01590; MetaNetX MNXR124630

2. MAR01307, EC 1.14.99.1
   2 H+ + prostaglandin G2 => H2O + prostaglandin H2  (endoplasmic reticulum)
   Genes: PTGS2 or PTGS1
   Evidence: PMID 4514999
   MetaNetX MNXR124631

3. (5Z,13E)-(15S)-9alpha,11alpha-Epidioxy-15-hydroxyprosta-5,13- dienoate 6-isomerase, EC 5.3.99.4
   prostaglandin H2 => prostaglandin I2  (endoplasmic reticulum)
   Genes: PTGIS
   Evidence: PMID 15115769
   Rhea 23581, 23580; KEGG R02267; MetaNetX MNXR107419

4. MAR01310
   6-oxo-prostaglandin F1alpha <=> H2O + prostaglandin I2  (endoplasmic reticulum)
   Evidence: PMID 10534257
   KEGG R03521; MetaNetX MNXR103762

5. (5Z,13E)-(15S)-9alpha,11alpha-Epidioxy-15-hydroxyprosta-5,13-thromboxane-A2-isomerase, EC 5.3.99.5
   prostaglandin H2 => thromboxane A2  (endoplasmic reticulum)
   Genes: TBXAS1
   Evidence: PMID 7925341, 11465543
   Rhea 17138, 17137; KEGG R02268; MetaNetX MNXR107420

6. MAR01315
   H2O + thromboxane A2 <=> thromboxane B2  (endoplasmic reticulum)
   KEGG R03878; MetaNetX MNXR108496

7. NAD Dependent 11-Hydroxythromboxane B2 Dehydrogenase
   11-dehydro-thromboxane B2 + H+ + NADH <=> NAD+ + thromboxane B2  (cytosol)
   Rhea 52315, 52312; KEGG R05060; MetaNetX MNXR109296

8. MAR01319
   6-oxo-prostaglandin E1 + H+ + NADH <=> 6-oxo-prostaglandin F1alpha + NAD+  (cytosol)

9. MAR01318
   6-oxo-prostaglandin F1alpha <=> H2O + prostaglandin I2  (cytosol)
   KEGG R03521; MetaNetX MNXR103762

10. MAR01320
   6-oxo-prostaglandin F1alpha + 2 H+ + 2 NADH <=> H2O + 2 NAD+ + prostaglandin F1alpha  (cytosol)

11. MAR01321, EC 4.2.1.-
   H2O + prostaglandin A2 <=> prostaglandin E2  (cytosol)
   Genes: RPP14 or SCARF2
   Evidence: PMID 10200320, 234423
   Rhea 50539, 50536; KEGG R02583; MetaNetX MNXR107594

12. MAR01324
   H2O + prostaglandin B2 <=> prostaglandin E2  (cytosol)
   Evidence: PMID 11447235
   MetaNetX MNXR103603

13. MAR01341, EC 3.1.-.-
   H2O + prostaglandin-PGE2-glyceryl ester <=> glycerol + H+ + prostaglandin E2  (cytosol)
   Evidence: PMID 11447235

14. MAR01342, EC 3.1.-.-
   H2O + prostaglandin-PGE2-1-glyceryl ester <=> glycerol + H+ + prostaglandin E2  (cytosol)
   Evidence: PMID 11447235
   MetaNetX MNXR103601

15. MAR01343, EC 3.1.-.-
   H2O + prostaglandin-PGE2-3-glyceryl ester <=> glycerol + H+ + prostaglandin E2  (cytosol)
   Evidence: PMID 11447235
   MetaNetX MNXR103602

16. MAR01347, EC 3.5.1.99
   2-arachidonoylglycerol + H2O <=> arachidonate + glycerol + H+  (cytosol)
   Genes: FAAH
   Evidence: PMID 12023533, 11585048
   MetaNetX MNXR103699

17. fatty acylamide amidohydrolase, EC 3.5.1.99
   arachidonate + ethanolamine => anandamide + H2O  (cytosol)
   Genes: FAAH
   Evidence: PMID 11585048, 12023533, 12060782, 11585048
   Rhea 26136; KEGG R09536; MetaNetX MNXR103590

18. MAR01355
   arachidonate + O2 => 8-peroxy-(5Z,9E,11Z,14Z)-eicosatetraenoate + H+  (cytosol)
   Evidence: PMID 2123555

19. MAR01356
   8-peroxy-(5Z,9E,11Z,14Z)-eicosatetraenoate + ascorbate + O2 => 5,9-cyclo-6,8-cycloperoxy-12-hydroperoxy-(10E,14Z)-eicosadienoate + monodehydroascorbate  (cytosol)
   Evidence: PMID 2123555

20. MAR01357
   5,9-cyclo-6,8-cycloperoxy-12-hydroperoxy-(10E,14Z)-eicosadienoate + 2 ascorbate => 5,9-cyclo-6,8,12-trihydroxy-(10E,14Z)-eicosadienoic acid + 2 dehydroascorbic acid + H2O  (cytosol)
   Evidence: PMID 2123555

21. MAR01358
   arachidonate + O2- => 9-peroxy-(5Z,7E,11Z,14Z)-eicosatetraenoate + H+  (cytosol)
   Evidence: PMID 2123555

22. MAR01359
   9-peroxy-(5Z,7E,11Z,14Z)-eicosatetraenoate + ascorbate + O2 => 9,11-cycloperoxy-5-hydroperoxy-(6E,14Z)-eicosadienoate + monodehydroascorbate  (cytosol)
   Evidence: PMID 2123555

23. MAR01360
   9,11-cycloperoxy-5-hydroperoxy-(6E,14Z)-eicosadienoate + 2 ascorbate => 5,9,11-trihydroxyprosta-(6E,14Z)-dien-1-oate + 2 dehydroascorbic acid + H2O  (cytosol)
   Evidence: PMID 2123555

24. MAR01361
   arachidonate + O2- => 11-peroxy-(5Z,8Z,12E,14Z)-eicosatetraenoate + H+  (cytosol)
   Evidence: PMID 2123555

25. MAR01362
   11-peroxy-(5Z,8Z,12E,14Z)-eicosatetraenoate + ascorbate + O2 => 9,11-cycloperoxy-15-hydroperoxy-(5Z,13E)-eicosadienoate + monodehydroascorbate  (cytosol)
   Evidence: PMID 2123555

26. MAR01363
   9,11,15-trihydroxyprosta-(5Z,13E)-dien-1-oate + H2O <=> 9,11-cycloperoxy-15-hydroperoxy-(5Z,13E)-eicosadienoate + 4 H+  (cytosol)
   Evidence: PMID 2123555

27. MAR01364
   arachidonate + O2- => 12-peroxy-(5Z,8Z,10E,14Z)-eicosatetraenoate + H+  (cytosol)
   Evidence: PMID 2123555

28. MAR01365
   12-peroxy-(5Z,8Z,10E,14Z)-eicosatetraenoate + ascorbate + O2 => 11,15-cyclo-12,14-cycloperoxy-8-hydroperoxy-(5Z,9E)-eicosadienoate + monodehydroascorbate  (cytosol)
   Evidence: PMID 2123555

29. MAR01366
   11,15-cyclo-12,14-cycloperoxy-8-hydroperoxy-(5Z,9E)-eicosadienoate + 4 H+ <=> 11,15-cyclo-8,12,14-trihydroxy-(5Z,9E)-eicosadienoic acid + H2O  (cytosol)
   Evidence: PMID 2123555

30. MAR01322, EC 5.3.-.-
   prostaglandin A2 <=> prostaglandin C2  (cytosol)
   Evidence: PMID 234423
   Rhea 50543, 50540; KEGG R05056; MetaNetX MNXR103969

31. MAR01323, EC 5.3.3.9
   prostaglandin B2 <=> prostaglandin C2  (cytosol)
   Evidence: PMID 234423
   Rhea 50547, 50544; KEGG R05057; MetaNetX MNXR103970

32. (5Z,13E)-(15S)-9alpha,11alpha,15-Trihydroxyprosta-5,13-dienoate:NAD+ 15-oxidoreductase
   15-keto-prostaglandin F2alpha + H+ + NADH <=> NAD+ + prostaglandin F2alpha  (cytosol)
   KEGG R02683; MetaNetX MNXR107665

33. MAR01325, EC 1.1.1.188
   NAD+ + prostaglandin F2alpha => H+ + NADH + prostaglandin H2  (cytosol)
   Genes: AKR1C3
   KEGG R02264; MetaNetX MNXR107416

34. (5Z,13E)-(15S)-9alpha,11alpha-epidioxy-15-hydroxyprosta-5,13- dienoate E-isomerase, EC 5.3.99.3
   prostaglandin H2 => prostaglandin E2  (cytosol)
   Genes: PTGES3 or PTGES2 or PTGES
   Evidence: PMID 10922363
   Rhea 12894, 12893; KEGG R02265; MetaNetX MNXR107417

35. (5Z,13E)-(15S)-9alpha,11alpha-epidioxy-15-hydroxyprosta-5,13- dienoate D-isomerase, EC 5.3.99.2
   prostaglandin H2 => prostaglandin D2  (cytosol)
   Genes: PTGDS or HPGDS
   Rhea 10601, 10600; KEGG R02266; MetaNetX MNXR107418

36. (5Z,13E)-(15S)-9alpha,11alpha,15-trihydroxyprosta-5,13-dienoate:NADP+ 11-oxidoreductase, EC 1.1.1.188
   H+ + NADPH + prostaglandin D2 <=> NADP+ + prostaglandin F2alpha  (cytosol)
   Genes: AKR1C3
   Rhea 10143, 10140; KEGG R02684; MetaNetX MNXR107666

37. MAR01326, EC 1.1.1.188
   NADP+ + prostaglandin F2alpha => H+ + NADPH + prostaglandin H2  (cytosol)
   Genes: AKR1C3
   Evidence: PMID 12543809, 7948008
   Rhea 45313, 45312; KEGG R02264; MetaNetX MNXR107416

38. MAR01339, EC 5.3.99.5
   12(S)-HHT + H+ + malonic-dialdehyde <=> prostaglandin H2  (cytosol)
   Genes: TBXAS1
   Evidence: PMID 6812567, 6440597, 11097184, 6440597
   MetaNetX MNXR103501

39. (5Z,13E)-(15S)-9alpha,11alpha,15-trihydroxyprosta-5,13-dienoate:NADP+ 9-oxidoreductase, EC 1.1.1.184, 1.1.1.189
   NADP+ + prostaglandin F2alpha => H+ + NADPH + prostaglandin E2  (cytosol)
   Genes: DHRS4 or CBR1 or CBR3 or AKR1C3
   Rhea 24509, 24508; KEGG R02581; MetaNetX MNXR107593

40. MAR01332
   H2O + prostaglandin J2 <=> prostaglandin D2  (cytosol)
   Evidence: PMID 9755286, 10200320, 10200320, 11786541, 8521498, 8521498, 11786541
   Rhea 50559, 50556; KEGG R02801; MetaNetX MNXR103606, MNXR107733

41. MAR01334
   15-deoxy-PGD2 + H2O <=> prostaglandin D2  (cytosol)
   Evidence: PMID 8521498, 11786541
   MetaNetX MNXR103895

42. (5Z,13E)-(15S)-9alpha,15-dihydroxy-11-oxoprosta-5,13-dienoate:NADP+ 15-oxidoreductase
   15-dehydro-prostaglandin D2 + H+ + NADPH <=> NADP+ + prostaglandin D2  (cytosol)
   Rhea 20744; KEGG R02800; MetaNetX MNXR107732

43. MAR01338
   15-deoxy-delta-12,14-PGD2 + H2O <=> prostaglandin D2  (cytosol)

44. MAR01383
   9-deoxy-delta12-PGD2 + H2O <=> 2 H+ + prostaglandin D2  (cytosol)
   Evidence: PMID 9755286
   MetaNetX MNXR103953

45. MAR01333
   H2O + prostaglandin J2 <=> prostaglandin D2  (endoplasmic reticulum)
   Evidence: PMID 9755286, 10200320, 10200320, 11786541, 8521498, 8521498, 11786541
   Rhea 50559, 50556; KEGG R02801; MetaNetX MNXR103606, MNXR107733

46. MAR01335
   delta-12-prostaglandin J2 + H2O <=> prostaglandin D2  (endoplasmic reticulum)
   Evidence: PMID 9755286
   KEGG R02801; MetaNetX MNXR103947

47. MAR01337
   13,14-dihydro-15-keto-PGD2 <=> 15-dehydro-prostaglandin D2 + 2 H+  (cytosol)

48. MAR01344, EC 1.1.1.141
   15-oxo-prostaglandin E2-glyceryl ester + H+ + NADPH <=> NADP+ + prostaglandin-PGE2-glyceryl ester  (cytosol)
   Genes: HPGD

49. MAR01345
   H2O + prostaglandin-PGB2-glyceryl ester <=> prostaglandin-PGE2-glyceryl ester  (cytosol)
   Evidence: PMID 11447235
   MetaNetX MNXR103604

50. MAR01352, EC 3.1.3.4
   1-lyso-2-arachidonoyl-phosphatidate + H2O <=> 2-arachidonoylglycerol + Pi  (cytosol)
   Genes: PLPP1 or LPIN2 or PLPPR2 or PLPPR4 or PLPPR3 or LPIN3 or LPIN1 or PLPP2 or PLPP5 or PLPP3 or PLPP4
   Evidence: PMID 11641243
   MetaNetX MNXR103600

51. MAR01350, EC 1.14.99.1
   2-arachidonoylglycerol + O2 => 12-hydroperoxyeicosatetraenoate-glyceryl-ester  (cytosol)
   Genes: PTGS2 or PTGS1
   Evidence: PMID 12244105
   MetaNetX MNXR103599

52. MAR01370, EC 2.5.1.18
   GSH + prostaglandin A2 <=> S-(PGA2)-glutathione  (cytosol)
   Genes: MGST1 or GSTO2 or GSTP1 or MGST2 or GSTZ1 or GSTT2B or GSTM1 or GSTM5 or GSTM3 or MGST3 or PTGES or GSTO1 or HPGDS or GSTM4 or GSTA4 or GSTA3 or GSTA5 or GSTK1 or GSTM2 or GSTA1 or GSTA2
   Evidence: PMID 9755286
   MetaNetX MNXR103959

53. MAR01374
   15-deoxy-delta-12,14-PGJ2 + H2O <=> delta-12-prostaglandin J2  (cytosol)
   KEGG R07067; MetaNetX MNXR110775

54. MAR01373
   delta-12-prostaglandin J2 <=> prostaglandin J2  (cytosol)
   KEGG R05058; MetaNetX MNXR103894

55. MAR01367, EC 1.1.1.188, 2.5.1.18
   GSH + prostaglandin J2 <=> S-(PGJ2)-glutathione  (cytosol)
   Genes: MGST1 or GSTO2 or GSTP1 or MGST2 or GSTZ1 or GSTT2B or GSTM1 or GSTM5 or GSTM3 or MGST3 or PTGES or GSTO1 or HPGDS or GSTM4 or GSTA4 or GSTA3 or GSTA5 or AKR1C3 or GSTK1 or GSTM2 or GSTA1 or GSTA2
   Evidence: PMID 9755286, 9755286
   MetaNetX MNXR103951

56. MAR01375
   15-deoxy-prostaglandin J2 + H2O <=> prostaglandin J2  (cytosol)
   Evidence: PMID 10200320, 8521498, 11786541
   MetaNetX MNXR103607

57. MAR01376
   15-deoxy-prostaglandin J2 + H2O <=> delta-12-prostaglandin J2  (cytosol)
   Evidence: PMID 11786541, 8521498, 11786541, 8521498
   MetaNetX MNXR103896

58. MAR01379, EC 2.5.1.18
   delta-12-prostaglandin J2 + GSH <=> S-(9-deoxy-delta9,12-PGD2)-glutathione  (cytosol)
   Genes: MGST1 or GSTO2 or GSTP1 or MGST2 or GSTZ1 or GSTT2B or GSTM1 or GSTM5 or GSTM3 or MGST3 or PTGES or GSTO1 or HPGDS or GSTM4 or GSTA4 or GSTA3 or GSTA5 or GSTK1 or GSTM2 or GSTA1 or GSTA2
   Evidence: PMID 9755286
   MetaNetX MNXR103952

59. MAR01382, EC 1.1.1.188
   H+ + NADPH + S-(9-deoxy-delta9,12-PGD2)-glutathione <=> NADP+ + S-(11-OH-9-deoxy-delta9,12-PGD2)-glutathione  (cytosol)
   Genes: AKR1C3
   Evidence: PMID 9755286
   MetaNetX MNXR103954

60. MAR01384, EC 2.5.1.18
   9-deoxy-delta12-PGD2 + GSH <=> S-(9-deoxy-delta12-PGD2)-glutathione  (cytosol)
   Genes: MGST1 or GSTO2 or GSTP1 or MGST2 or GSTZ1 or GSTT2B or GSTM1 or GSTM5 or GSTM3 or MGST3 or PTGES or GSTO1 or HPGDS or GSTM4 or GSTA4 or GSTA3 or GSTA5 or GSTK1 or GSTM2 or GSTA1 or GSTA2
   Evidence: PMID 9755286
   MetaNetX MNXR103950

61. MAR01387, EC 1.1.1.188
   H+ + NADPH + S-(9-deoxy-delta12-PGD2)-glutathione <=> NADP+ + S-(11-hydroxy-9-deoxy-delta12-PGD2)-glutathione  (cytosol)
   Genes: AKR1C3
   Evidence: PMID 9755286
   MetaNetX MNXR103955

62. MAR01388, EC 1.13.11.33
   dihomo-gamma-linolenate + O2 => 15-HpETrE  (cytosol)
   Genes: ALOX15 or ALOX15B

63. MAR01389
   15(S)-HETrE + H2O <=> 15-HpETrE + 2 H+  (cytosol)
   Evidence: PMID 10617998, 1329675
   MetaNetX MNXR103972

64. MAR01390, EC 1.14.99.1
   dihomo-gamma-linolenate + 2 O2 => prostaglandin G1  (cytosol)
   Genes: PTGS2 or PTGS1
   Evidence: PMID 9115911, 9732298
   MetaNetX MNXR103973

65. MAR01391, EC 1.14.99.1
   dihomo-gamma-linolenate + 2 O2 => prostaglandin G1  (endoplasmic reticulum)
   Genes: PTGS2 or PTGS1
   Evidence: PMID 9115911, 9732298
   MetaNetX MNXR103973

66. MAR01393, EC 1.14.99.1
   2 H+ + prostaglandin G1 <=> H2O + prostaglandin H1  (endoplasmic reticulum)
   Genes: PTGS2 or PTGS1

67. MAR01395, EC 4.2.1.-
   H2O + prostaglandin A1 <=> prostaglandin E1  (cytosol)
   Genes: RPP14 or SCARF2
   Evidence: PMID 234423
   Rhea 50551, 50548; MetaNetX MNXR103971

68. MAR01394, EC 5.3.99.3
   prostaglandin E1 <=> prostaglandin H1  (cytosol)
   Genes: PTGES3 or PTGES2 or PTGES
   Evidence: PMID 9732298, 9115911
   Rhea 50439, 50436; MetaNetX MNXR103985

69. MAR01398, EC 2.5.1.18
   GSH + prostaglandin A1 <=> S-(PGA1)-glutathione  (cytosol)
   Genes: MGST1 or GSTO2 or GSTP1 or MGST2 or GSTZ1 or GSTT2B or GSTM1 or GSTM5 or GSTM3 or MGST3 or PTGES or GSTO1 or HPGDS or GSTM4 or GSTA4 or GSTA3 or GSTA5 or GSTK1 or GSTM2 or GSTA1 or GSTA2
   Evidence: PMID 9755286
   MetaNetX MNXR103961

70. MAR01401, EC 5.3.3.9
   prostaglandin A1 <=> prostaglandin C1  (cytosol)
   Evidence: PMID 234423
   Rhea 10463, 10460; KEGG R04565; MetaNetX MNXR103960

71. MAR01402, EC 5.3.3.9
   prostaglandin B1 <=> prostaglandin C1  (cytosol)
   Evidence: PMID 234423
   Rhea 50555, 50552; MetaNetX MNXR103968

Subsystem: Prostaglandin biosynthesis